Model Exported from COBRA Toolbox (jensenlab/BacterAI): Starch and sucrose metabolism
Organism: an organism or community that the file does not name
18 reactions and 16 genes.
The model file names no subsystems; reactions are grouped by the subsystem or pathway that their identifiers have in BiGG, VMH, KEGG or MetaCyc, so a group may be only a fragment of its pathway.

1. Sucrose:orthophosphate alpha-D-glucosyltransferase (R00803), EC 2.4.1.7
   Phosphate + Sucrose → D-Fructose + Glucose-1-phosphate  (cytosol)
   Genes: SSA_1006

2. ATP:alpha-D-glucose-1-phosphate adenyltransferase (R00948), EC 2.7.7.27
   ATP + Glucose-1-phosphate → PPi + ADPglucose  (cytosol)
   Genes: SSA_0776 and SSA_0777

3. ADP-glucose:1,4-alpha-D-glucan 4-alpha-D-glucosyltransferase (R02421(n=2)), EC 2.4.1.21
   D-Glucose + ADPglucose → ADP + Amylose(n=2)  (cytosol)
   Genes: SSA_0778

4. ADP-glucose:1,4-alpha-D-glucan 4-alpha-D-glucosyltransferase (R02421(n=3)), EC 2.4.1.21
   ADPglucose + Amylose(n=2) → ADP + Amylose(n=3)  (cytosol)
   Genes: SSA_0778

5. ADP-glucose:1,4-alpha-D-glucan 4-alpha-D-glucosyltransferase (R02421(n=4)), EC 2.4.1.21
   ADPglucose + Amylose(n=3) → ADP + Amylose(n=4)  (cytosol)
   Genes: SSA_0778

6. ADP-glucose:1,4-alpha-D-glucan 4-alpha-D-glucosyltransferase (R02421(n=5)), EC 2.4.1.21
   ADPglucose + Amylose(n=4) → ADP + Amylose(n=5)  (cytosol)
   Genes: SSA_0778

7. 1,4-alpha-D-Glucan:1,4-alpha-D-glucan (R02110), EC 2.4.1.18
   Amylose(n=5) → Starch  (cytosol)
   Genes: SSA_0775

8. 1,4-alpha-D-Glucan:orthophosphate alpha-D-glucosyltransferase (R02111), EC 2.4.1.1, 3.2.1.41
   Phosphate + Starch → Glucose-1-phosphate + Amylose(n=4)  (cytosol)
   Genes: SSA_0453 or SSA_0779 or SSA_1482 or SSA_2268

9. 1,4-alpha-D-Glucan maltohydrolase (R02112), EC 3.2.1.1
   H2O + Starch → Maltose + Dextrin(n=3)  (cytosol)
   Genes: SSA_0453 or SSA_1024 or SSA_1457

10. 1,4-alpha-D-Glucan:1,4-alpha-D-glucan 4-alpha-D-glycosyltransferase (R05196), EC 2.4.1.25
   H2O + 2 Maltose → 2 D-Glucose + Amylose(n=2)  (cytosol)
   Genes: SSA_2266

11. Sucrose:1,4-alpha-D-glucan 4-alpha-D-glucosyltransferase (R02120(n=2)), EC 2.4.1.5
   D-Glucose + Sucrose → D-Fructose + Dextran(n=2)  (cytosol)
   Genes: SSA_0613

12. Sucrose:1,4-alpha-D-glucan 4-alpha-D-glucosyltransferase (R02120(n=3)), EC 2.4.1.5
   Sucrose + Dextran(n=2) → D-Fructose + Dextran(n=3)  (cytosol)
   Genes: SSA_0613

13. 1,4-alpha-D-Glucan glucanohydrolase (R02108(n=5)), EC 3.2.1.1
   H2O + Starch → D-Glucose + Starch  (cytosol)
   Genes: SSA_0453 or SSA_1024

14. 1,4-alpha-D-Glucan glucanohydrolase (R02108(n=4)), EC 3.2.1.1
   3 H2O + Starch → 4 D-Glucose  (cytosol)
   Genes: SSA_0453 or SSA_1024

15. alpha,alpha-Trehalose-6-phosphate phosphoglucohydrolase (R00837), EC 3.2.1.93
   H2O + Trehalose 6-phosphate → D-Glucose + D-glucose-6-phosphate  (cytosol)
   Genes: SSA_1751

16. Sucrose 6-phosphate fructohydrolase (R03921), EC 3.2.1.26
   H2O + 6-Phosphosucrose → D-glucose-6-phosphate + D-Fructose  (cytosol)
   Genes: SSA_0455

17. Amylomaltase (maltopentaose) (R10486), EC 3.1.3.90
   H2O + maltose-6-phosphate → Phosphate + Maltose  (cytosol)
   Genes: SSA_1808

18. Cyclomaltodextrin dextrin-hydrolase (decyclizing) (R03122), EC 3.2.1.54
   H2O + Cyclomaltodextrin → Maltodextrin  (cytosol)
   Genes: SSA_1457